Paracoccus_lumpedNitrification_completeMedia (Riemer1818/cattlelyst_models_2021): Naphthalene degradation
Organism: Paracoccus denitrificans
7 reactions and 6 genes.
The model file names no subsystems; reactions are grouped by the subsystem or pathway that their identifiers have in BiGG, VMH, KEGG or MetaCyc, so a group may be only a fragment of its pathway.

1. rxn04723 (rxn04723_c0), EC 1.2.1.-
   H2O + NAD + 3-Methylsalicylaldehyde <-> NADH + 2 H+ + 3-Methylsalicylate  (cytosol_0)
   Genes: fig|266.10.peg.2539

2. 2 naphthylmethanol NAD plus oxidoreductase (rxn04736_c0), EC 1.1.1.1
   NAD + (2-Naphthyl)methanol <-> NADH + H+ + 2-Naphthaldehyde  (cytosol_0)
   Genes: fig|266.10.peg.158 or fig|266.10.peg.3258 or fig|266.10.peg.5147 or fig|266.10.peg.2967 or fig|266.10.peg.3019

3. rxn04737 (rxn04737_c0), EC 1.2.1.-
   H2O + NAD + 2-Naphthaldehyde <-> NADH + 2 H+ + 2-Naphthoic acid  (cytosol_0)
   Genes: fig|266.10.peg.2539

4. salicylaldehyde:NAD+ oxidoreductase (rxn02107_c0), EC 1.2.1.-, 1.2.1.65
   H2O + NAD + Salicylaldehyde <-> NADH + 2 H+ + SALC  (cytosol_0)
   Genes: fig|266.10.peg.2539

5. 1 hydroxymethylnaphthalene NAD plus oxidoreductase (rxn04726_c0), EC 1.1.1.1
   NAD + 1-Naphthalenemethanol <-> NADH + H+ + 1-Naphthaldehyde  (cytosol_0)
   Genes: fig|266.10.peg.2967 or fig|266.10.peg.3019 or fig|266.10.peg.158 or fig|266.10.peg.3258 or fig|266.10.peg.5147

6. rxn04727 (rxn04727_c0), EC 1.2.1.-
   H2O + NAD + 1-Naphthaldehyde <-> NADH + 2 H+ + 1-Naphthoic acid  (cytosol_0)
   Genes: fig|266.10.peg.2539

7. rxn04744 (rxn04744_c0), EC 1.2.1.-
   H2O + NAD + 4-Hydroxymethylsalicylaldehyde <-> NADH + 2 H+ + 4-Hydroxymethylsalicylate  (cytosol_0)
   Genes: fig|266.10.peg.2539

Genes: fig|266.10.peg.2539, fig|266.10.peg.158, fig|266.10.peg.3258, fig|266.10.peg.5147, fig|266.10.peg.2967, fig|266.10.peg.3019